Methanothermobacter_A_sp_ (MetabioinfomicsLab/Sanguineti_2025_code): seed.pwy443
Organism: an organism or community that the file does not name
3 reactions and 1 gene.

1. L-Aspartic acid:oxygen oxidoreductase (deaminating), EC 1.4.3.16
   H2O + O2 + L-Aspartate -> H2O2 + NH3 + Oxaloacetate  (cytosol)
   Genes: mca_mca_bin_63425_contig_74482_1462_41

2. L-aspartate:oxygen oxidoreductase, EC 1.4.3.16
   O2 + L-Aspartate -> H+ + H2O2 + Iminoaspartate  (cytosol)
   Genes: mca_mca_bin_63425_contig_74482_1462_41

3. L-aspartate : fumarate oxidoreductase (deaminating), EC 1.4.3.16
   L-Aspartate + Fumarate -> H+ + Succinate + Iminoaspartate  (cytosol)
   Genes: mca_mca_bin_63425_contig_74482_1462_41